One subsystem of AGORA2 Escherichia coli KTE5, a genome-scale metabolic model of Escherichia coli KTE5, version 2.01: 24 reactions and 47 genes.

reaction | equation | compartment | EC | gene rule | PMID
O3-Acetyl-L-serine acetate-lyase (adding 3,4-dihydroxypyridin-1-yl) | 3,4-Dihydroxypyridine + O-Acetyl-L-serine <-> 3-(3,4-Dihydroxypyridin-1-yl)-L-alanine + Acetate + 2 H+ | cytosol | - | WP_000066003.1 or WCE_RS09055 | -
aspartate kinase, irreversible | L-aspartate + ATP -> 4-Phospho-L-aspartate + ADP | cytosol | - | 1169326.3.4375.peg or 1169326.3.4468.peg or 1169326.3.5044.peg | -
aspartate-semialdehyde dehydrogenase | L-Aspartate 4-semialdehyde + NADP+ + phosphate <-> 4-Phospho-L-aspartate + H+ + NADPH | cytosol | 1.2.1.11 | 1169326.3.3832_2.peg | -
Choline sulfate sulfohydrolase | Choline sulfate + H2O -> Choline + H+ + sulfate | cytosol | 3.1.6.6 | WCE_RS0126215 or WCE_RS28370 | -
choline dehydrogenase | Choline + NAD+ -> betaine aldehyde + H+ + NADH | cytosol | 1.1.1.-, 1.1.1.1 | WCE_RS24195 or (WCE_RS22395 or WCE_RS01995 or WP_000234743.1 or WCE_RS04405 or WCE_RS05865 or WP_001058819.1 or WCE_RS17465 or WP_000737376.1 or WCE_RS19640 or WCE_RS24105 or WP_000645197.1 or WP_000135341.1) | -
betaine-aldehyde dehydrogenase | betaine aldehyde + H2O + NAD+ -> glycine betaine + 2 H+ + NADH | cytosol | 1.2.1.8 | WCE_RS24190 | -
betaine-aldehyde dehydrogenase | betaine aldehyde + H2O + NADP+ -> glycine betaine + 2 H+ + NADPH | cytosol | 1.2.1.8 | WCE_RS24190 | -
homoserine dehydrogenase (NADH) | L-homoserine + NAD+ <-> L-Aspartate 4-semialdehyde + H+ + NADH | cytosol | 1.1.1.3 | 1169326.3.4375_1.peg or 1169326.3.5044_1.peg | -
homoserine dehydrogenase (NADPH) | L-homoserine + NADP+ <-> L-Aspartate 4-semialdehyde + H+ + NADPH | cytosol | 1.1.1.3 | 1169326.3.4375.peg or 1169326.3.5044.peg | -
homoserine kinase | ATP + L-homoserine -> ADP + H+ + O-phosphonato-L-homoserine(2-) | cytosol | 2.7.1.39 | 1169326.3.5045_6.peg | -
Threonine Synthase | H2O + O-phosphonato-L-homoserine(2-) -> phosphate + L-threonine | cytosol | 4.2.3.1 | 1169326.3.5046.peg | -
Threonine aldolase | L-threonine -> Acetaldehyde + Glycine | cytosol | - | 1169326.3.658.peg | -
glycine-cleavage complex | Glycine + H+ + Lipoylprotein -> S-Aminomethyldihydrolipoylprotein + CO2 | cytosol | 1.4.4.2 | WCE_RS09690 | -
glycine cleavage complex | S-Aminomethyldihydrolipoylprotein + 5,6,7,8-Tetrahydrofolate -> Dihydrolipolprotein + 5,10-Methylenetetrahydrofolate + Ammonium | cytosol | 2.1.2.10 | (WCE_RS09685 and WCE_RS09680) or (WCE_RS12030 or WP_001028626.1) | -
glycine-cleavage complex | Dihydrolipolprotein + NAD+ -> H+ + Lipoylprotein + NADH | cytosol | 1.8.1.4 | WCE_RS00440 or (WCE_RS09685 and WCE_RS09690) or unknown genes and WCE_RS09685) | -
Glycine Hydroxymethyltransferase, Reversible | L-serine + 5,6,7,8-Tetrahydrofolate <-> Glycine + H2O + 5,10-Methylenetetrahydrofolate | cytosol | 2.1.2.1 | 1169326.3.2749.peg | -
glycine C-acetyltransferase | Acetyl-CoA + Glycine <-> L-2-amino-3-oxobutanoic acid + CoA | cytosol | 2.3.1.29 | 1169326.3.3368_5.peg or 1169326.3.4037_4.peg | -
L-threonine dehydrogenase | NAD+ + L-threonine -> L-2-amino-3-oxobutanoic acid + H+ + NADH | cytosol | 1.1.1.103 | 1169326.3.4036.peg | -
L-Threonine Deaminase | L-threonine -> 2-Oxobutanoate + Ammonium | cytosol | 4.3.1.19 | 1169326.3.3518_2.peg or 1169326.3.4187_3.peg | -
O-carbamoyl-L-serine ammonia-lyase (decarboxylating; pyruvate-forming) | H2O + H+ + O-Carbamoyl-L-serine <-> CO2 + 2 Ammonium + Pyruvate | cytosol | - | WP_000626404.1 | -
3-Phospho-D-glycerateNAD+ 2-oxidoreductase | 3-Phospho-D-glycerate + NAD+ <-> 3-phosphonatooxypyruvate(3-) + H+ + NADH | cytosol | 1.1.1.95 | 1169326.3.3114.peg or 1169326.3.3863.peg or 1169326.3.810.peg | -
Phosphoserine Transaminase | 3-phosphonatooxypyruvate(3-) + L-glutamate -> 2-Oxoglutarate + O-Phospho-L-serine | cytosol | 2.6.1.52 | 1169326.3.702_2.peg | -
Phosphoserine Phosphatase (L-Serine) | H2O + O-Phospho-L-serine -> phosphate + L-serine | cytosol | 3.1.3.3 | 1169326.3.5026_4.peg | -
d_Serine deaminase | D-serine -> Ammonium + Pyruvate | cytosol | 4.3.1.18 | WP_000426389.1 or WCE_RS12575 | -

Genes: WP_000066003.1, WCE_RS09055, 1169326.3.3832_2.peg, 1169326.3.4375.peg, 1169326.3.4468.peg, 1169326.3.5044.peg, WCE_RS24190, WCE_RS24195, WCE_RS22395, WCE_RS01995, WP_000234743.1, WCE_RS04405, WCE_RS05865, WP_001058819.1, WCE_RS17465, WP_000737376.1, WCE_RS19640, WCE_RS24105, WP_000645197.1, WP_000135341.1, WCE_RS0126215, WCE_RS28370, WCE_RS09690, WCE_RS09685, WCE_RS09680, WCE_RS12030, WP_001028626.1, WCE_RS00440, 1169326.3.2749.peg, 1169326.3.3368_5.peg, 1169326.3.4037_4.peg, 1169326.3.4375_1.peg, 1169326.3.5044_1.peg, 1169326.3.5045_6.peg, WP_000626404.1, 1169326.3.3114.peg, 1169326.3.3863.peg, 1169326.3.810.peg, 1169326.3.702_2.peg, 1169326.3.5026_4.peg, WP_000426389.1, WCE_RS12575, 1169326.3.658.peg, 1169326.3.4036.peg, 1169326.3.3518_2.peg, 1169326.3.4187_3.peg, 1169326.3.5046.peg

Subsystem: Glycine, serine, alanine, and threonine metabolism